Cardiolipin Biosynthesis CL(22:5(4Z,7Z,10Z,13Z,16Z)/20:2(11Z,14Z)/22:6(4Z,7Z,10Z,13Z,16Z,19Z)/20:4(5Z,8Z,11Z,14Z)) (SMP0247544)

Organism: Homo sapiens
Category: Metabolite Pathway / Metabolic

Reactions among these elements:
1. Dihydroxyacetone phosphate + NADH => Glycerol 3-phosphate + NAD; enzyme: Glycerol-3-phosphate dehydrogenase [NAD(+)], cytoplasmic (GPD1)
2. Osbondoyl-CoA + Glycerol 3-phosphate => Coenzyme A + LysoPA(22:5(4Z,7Z,10Z,13Z,16Z)/0:0); enzyme: Glycerol-3-phosphate acyltransferase (GPAM)

Proteins:
Glycerol-3-phosphate dehydrogenase [NAD(+)], cytoplasmic (GPD1, P21695); 1-Acyl-sn-glycerol-3-phosphate acyltransferase epsilon (AGPAT5, Q9NUQ2); Phosphatidate cytidylyltransferase 2 (CDS2, O95674); CDP-diacylglycerol--glycerol-3-phosphate 3-phosphatidyltransferase, mitochondrial (PGS1, Q32NB8); Phosphatidylglycerophosphatase and protein-tyrosine phosphatase 1 (PTPMT1, Q8WUK0); Cardiolipin synthase (CRLS1, Q9UJA2); Glycerol-3-phosphate acyltransferase

Genes in the diagram:
GPAM

Metabolites:
CDP-DG(22:6(4Z,7Z,10Z,13Z,16Z,19Z)/20:4(5Z,8Z,11Z,14Z)); Coenzyme A; Cytidine monophosphate; Cytidine triphosphate; Dihydroxyacetone phosphate; Eicosadienoyl-CoA; Glycerol 3-phosphate; Hydrogen Ion; LysoPA(22:5(4Z,7Z,10Z,13Z,16Z)/0:0); NAD; NADH; Osbondoyl-CoA; PA(22:5(4Z,7Z,10Z,13Z,16Z)/20:2(11Z,14Z)); PG(16:0/16:0); Phosphate; Pyrophosphate; Water

Description:
Cardiolipin (CL) is an important component of the inner mitochondrial membrane where it constitutes about 20% of the total lipid composition. It is essential for the optimal function of numerous enzymes that are involved in mitochondrial energy metabolism (Wikipedia). Cardiolipin biosynthesis occurs mainly in the mitochondria, but there also exists an alternative synthesis route for CDP-diacylglycerol that takes place in the endoplasmic reticulum. This second route may supplement this pathway. All membrane-localized enzymes are coloured dark green in the image. First, dihydroxyacetone phosphate (or glycerone phosphate) from glycolysis is used by the cytosolic enzyme glycerol-3-phosphate dehydrogenase [NAD(+)] to synthesize sn-glycerol 3-phosphate. Second, the mitochondrial outer membrane enzyme glycerol-3-phosphate acyltransferase esterifies an acyl-group to the sn-1 position of sn-glycerol 3-phosphate to form 1-acyl-sn-glycerol 3-phosphate (lysophosphatidic acid or LPA). Third, the enzyme 1-acyl-sn-glycerol-3-phosphate acyltransferase converts LPA into phosphatidic acid (PA or 1,2-diacyl-sn-glycerol 3-phosphate) by esterifying an acyl-group to the sn-2 position of the glycerol backbone. PA is then transferred to the inner mitochondrial membrane to continue cardiolipin synthesis. Fourth, magnesium-dependent phosphatidate cytidylyltransferase catalyzes the conversion of PA into CDP-diacylglycerol. Fifth, CDP-diacylglycerol--glycerol-3-phosphate 3-phosphatidyltransferase synthesizes phosphatidylglycerophosphate (PGP). Sixth, phosphatidylglycerophosphatase and protein-tyrosine phosphatase dephosphorylates PGP to form phosphatidylglycerol (PG). Last, cardiolipin synthase catalyzes the synthesis of cardiolipin by transferring a phosphatidyl group from a second CDP-diacylglycerol to PG. It requires a divalent metal cation cofactor.

References:
PMID 16678169, PMID 21173190, PMID 22409430, PMID 18238778, PMID 24549054, PMID 7772607, PMID 14702039, PMID 17974005